One subsystem of AGORA2 Bacillus cereus VD214, a genome-scale metabolic model of Bacillus cereus VD214, version 2.01: 10 reactions and 26 genes.

reaction | equation | compartment | EC | gene rule | PMID
2,3-diaminopropanoate ammonia-lyase | 2,3-diaminopropionate + H2O <=> 2 Ammonium + Pyruvate | cytosol | - | WP_000634738.1 | -
B-alanine-pyruvate aminotransferase | beta-alanine + Pyruvate <=> L-alanine + 3-oxopropanoate | cytosol | 2.6.1.18 | WP_002040014.1 or WP_000648378.1 | -
N-(D-1-carboxyethyl)-beta-alanine:NAD+ oxidoreductase(beta-alanine-forming) | beta-Alanopine + H2O + NAD+ <=> beta-alanine + H+ + NADH + Pyruvate | cytosol | - | WP_000637202.1 or IKI_RS27830 or IKI_RS08440 or IKI_RS01085 | -
N-Acetyl-beta-alanine amidohydrolase | H2O + N-Acetyl-beta-alanine <=> Acetate + beta-alanine | cytosol | - | WP_002104715.1 or IKI_RS17575 | -
3-Hydroxyisobutyryl-Coenzyme A Hydrolase | 3-hydroxypropanoyl-CoA(4-) + H2O => 3-hydroxypropionate + CoA + H+ | cytosol | 3.1.2.4 | IKI_RS08930 or WP_000138562.1 | -
Aminobutyraldehyde Dehydrogenase | 4-Aminobutanal + H2O + NAD+ => 4-Aminobutanoate + 2 H+ + NADH | cytosol | 1.2.1.-, 1.2.1.19, 1.2.1.3 | (IKI_RS03845 or WP_000227308.1 or WP_000716471.1 or IKI_RS14590 or WP_000028365.1 or IKI_RS02345) or (WP_000039420.1 or WP_000414844.1 or IKI_RS09325 or IKI_RS16265) | -
4-Aminobutyraldehyde:nad[c]+ oxidoreductase | 4-Aminobutanal + H2O + NADP+ <=> 4-Aminobutanoate + 2 H+ + NADPH | cytosol | 1.2.1.3 | WP_000716471.1 or IKI_RS14590 or WP_000028365.1 or IKI_RS02345 or WP_000227308.1 or IKI_RS03845 | -
Aspartate 1-Decarboxylase | L-aspartate + H+ => beta-alanine + CO2 | cytosol | 4.1.1.11, 4.1.1.15 | 1053245.3.1775.peg | -
beta-Alanyl-CoA cmmonia-lyase | beta-Alanyl-CoA <=> H+ + Ammonium + acryloyl-CoA(4-) | cytosol | - | WP_000813956.1 or WP_000041284.1 or IKI_RS14565 or IKI_RS20420 | -
Beta-Aminopropion Aldehyde:NAD+ Oxidoreductase | beta-Aminopropion aldehyde + H2O + NAD+ => beta-alanine + 2 H+ + NADH | cytosol | - | IKI_RS03845 or WP_000227308.1 or WP_000028365.1 or WP_000716471.1 or IKI_RS02345 or IKI_RS14590 | -

Genes: WP_000634738.1, IKI_RS08930, WP_000138562.1, IKI_RS03845, WP_000227308.1, WP_000716471.1, IKI_RS14590, WP_000028365.1, IKI_RS02345, WP_000039420.1, WP_000414844.1, IKI_RS09325, IKI_RS16265, WP_002040014.1, WP_000648378.1, 1053245.3.1775.peg, WP_000813956.1, WP_000041284.1, IKI_RS14565, IKI_RS20420, WP_000637202.1, IKI_RS27830, IKI_RS08440, IKI_RS01085, WP_002104715.1, IKI_RS17575

Subsystem: Beta-alanine metabolism